# Biosynthesis of amino acids - Serratia sp. AS13
KEGG pathway sra01230
Organism: Serratia sp. AS13 (Prokaryotes > Bacteria > Enterobacteria > Serratia)
Projected from a reference pathway through KEGG orthologs, so not all of it need apply to this organism.
Class: Pathway map

This map presents a modular architecture of the biosynthesis pathways of twenty amino acids, which may be viewed as consisting of the core part and its extensions. The core part is the KEGG module for conversion of three-carbon compounds from glyceraldehyde-3P to pyruvate, together with the pathways around serine and glycine. This KEGG module is the most conserved one in the KEGG MODULE database and is found in almost all the completely sequenced genomes. The extensions are the pathways containing the reaction modules RM001, RM033, RM032, and RM002 for biosynthesis of branched-chain amino acids (left) and basic amino acids (bottom), and the pathways for biosynthesis of histidine and aromatic amino acids (top right). It is interesting to note that the so-called essential amino acids that cannot be synthesized in human and other organisms generally appear in these extensions. Furthermore, the bottom extension of basic amino acids appears to be most divergent containing multiple pathways for lysine biosynthesis and multiple gene sets for arginine biosynthesis.

## Valine/isoleucine biosynthesis, pyruvate => valine / 2-oxobutanoate => isoleucine (module M00019, complete in this genome)
Step 1: Pyruvate => (S)-2-Acetolactate. (S)-2-Acetolactate + CO2 <=> 2 Pyruvate (R00226, EC 2.2.1.6). Catalysed by acetolactate synthase I/II/III large subunit: SerAS13_0668, SerAS13_0682, SerAS13_3493, SerAS13_3627, SerAS13_4163, SerAS13_4854; acetolactate synthase I/III small subunit: SerAS13_0667, SerAS13_0683; acetolactate synthase II small subunit: SerAS13_4853.
Step 2: (S)-2-Acetolactate <=> 3-Hydroxy-3-methyl-2-oxobutanoic acid (R05071, EC 1.1.1.86). Catalysed by ketol-acid reductoisomerase: SerAS13_4847.
Step 3: 3-Hydroxy-3-methyl-2-oxobutanoic acid => (R)-2,3-Dihydroxy-3-methylbutanoate. (R)-2,3-Dihydroxy-3-methylbutanoate + NADP+ <=> 3-Hydroxy-3-methyl-2-oxobutanoic acid + NADPH + H+ (R04440, EC 1.1.1.86). Catalysed by ketol-acid reductoisomerase: SerAS13_4847.
* Alternative to steps 2-3: (S)-2-Acetolactate => (R)-2,3-Dihydroxy-3-methylbutanoate. (R)-2,3-Dihydroxy-3-methylbutanoate + NADP+ <=> (S)-2-Acetolactate + NADPH + H+ (R04439, EC 1.1.1.86). Catalysed by ketol-acid reductoisomerase: SerAS13_4847.
Step 4: (R)-2,3-Dihydroxy-3-methylbutanoate => 3-Methyl-2-oxobutanoic acid. (R)-2,3-Dihydroxy-3-methylbutanoate <=> 3-Methyl-2-oxobutanoic acid + H2O (R04441, EC 4.2.1.9). Catalysed by dihydroxy-acid dehydratase: SerAS13_4303, SerAS13_4851.
Step 5: 3-Methyl-2-oxobutanoic acid <=> L-Valine. L-Valine + 2-Oxoglutarate <=> 3-Methyl-2-oxobutanoic acid + L-Glutamate (R01214, EC 2.6.1.42). Catalysed by branched-chain amino acid aminotransferase: SerAS13_4298, SerAS13_4852.
Step 6: New starting compound: 2-Oxobutanoate => (S)-2-Aceto-2-hydroxybutanoate. Pyruvate + 2-Oxobutanoate <=> (S)-2-Aceto-2-hydroxybutanoate + CO2 (R08648, EC 2.2.1.6). Catalysed by acetolactate synthase I/II/III large subunit: SerAS13_0668, SerAS13_0682, SerAS13_3493, SerAS13_3627, SerAS13_4163, SerAS13_4854; acetolactate synthase I/III small subunit: SerAS13_0667, SerAS13_0683; acetolactate synthase II small subunit: SerAS13_4853.
Step 7: (S)-2-Aceto-2-hydroxybutanoate <=> (R)-3-Hydroxy-3-methyl-2-oxopentanoate (R05069, EC 1.1.1.86). Catalysed by ketol-acid reductoisomerase: SerAS13_4847.
Step 8: (R)-3-Hydroxy-3-methyl-2-oxopentanoate => (R)-2,3-Dihydroxy-3-methylpentanoate. (R)-2,3-Dihydroxy-3-methylpentanoate + NADP+ <=> (R)-3-Hydroxy-3-methyl-2-oxopentanoate + NADPH + H+ (R05068, EC 1.1.1.86). Catalysed by ketol-acid reductoisomerase: SerAS13_4847.
Step 9: (R)-2,3-Dihydroxy-3-methylpentanoate => (S)-3-Methyl-2-oxopentanoic acid. (R)-2,3-Dihydroxy-3-methylpentanoate <=> (S)-3-Methyl-2-oxopentanoic acid + H2O (R05070, EC 4.2.1.9). Catalysed by dihydroxy-acid dehydratase: SerAS13_4303, SerAS13_4851.
Step 10: (S)-3-Methyl-2-oxopentanoic acid <=> L-Isoleucine. L-Isoleucine + 2-Oxoglutarate <=> (S)-3-Methyl-2-oxopentanoic acid + L-Glutamate (R02199, EC 2.6.1.42). Catalysed by branched-chain amino acid aminotransferase: SerAS13_4298, SerAS13_4852.

## Lysine biosynthesis, succinyl-DAP pathway, aspartate => lysine (module M00016, complete in this genome)
Step 1: L-Aspartate => 4-Phospho-L-aspartate. ATP + L-Aspartate <=> ADP + 4-Phospho-L-aspartate (R00480, EC 2.7.2.4). Catalysed by aspartate kinase: SerAS13_4582; bifunctional aspartokinase / homoserine dehydrogenase 1: SerAS13_0623; bifunctional aspartokinase / homoserine dehydrogenase 2: SerAS13_4882.
Step 2: 4-Phospho-L-aspartate => L-Aspartate 4-semialdehyde. L-Aspartate 4-semialdehyde + Orthophosphate + NADP+ <=> 4-Phospho-L-aspartate + NADPH + H+ (R02291, EC 1.2.1.11). Catalysed by aspartate-semialdehyde dehydrogenase: SerAS13_4741.
Step 3: L-Aspartate 4-semialdehyde => (2S,4S)-4-Hydroxy-2,3,4,5-tetrahydrodipicolinate. L-Aspartate 4-semialdehyde + Pyruvate <=> (2S,4S)-4-Hydroxy-2,3,4,5-tetrahydrodipicolinate + H2O (R10147, EC 4.3.3.7). Catalysed by 4-hydroxy-tetrahydrodipicolinate synthase: SerAS13_2164, SerAS13_3704, SerAS13_4731.
Step 4: (2S,4S)-4-Hydroxy-2,3,4,5-tetrahydrodipicolinate => 2,3,4,5-Tetrahydrodipicolinate. 2,3,4,5-Tetrahydrodipicolinate + NAD+ + H2O <=> (2S,4S)-4-Hydroxy-2,3,4,5-tetrahydrodipicolinate + NADH + H+ (R04198, EC 1.17.1.8). Catalysed by 4-hydroxy-tetrahydrodipicolinate reductase: SerAS13_0646. Alternatively: 2,3,4,5-Tetrahydrodipicolinate + NADP+ + H2O <=> (2S,4S)-4-Hydroxy-2,3,4,5-tetrahydrodipicolinate + NADPH + H+ (R04199, EC 1.17.1.8). Catalysed by 4-hydroxy-tetrahydrodipicolinate reductase: SerAS13_0646.
Step 5: 2,3,4,5-Tetrahydrodipicolinate => N-Succinyl-2-L-amino-6-oxoheptanedioate. Succinyl-CoA + 2,3,4,5-Tetrahydrodipicolinate + H2O <=> CoA + N-Succinyl-2-L-amino-6-oxoheptanedioate (R04365, EC 2.3.1.117). Catalysed by 2,3,4,5-tetrahydropyridine-2,6-dicarboxylate N-succinyltransferase: SerAS13_3983.
Step 6: N-Succinyl-2-L-amino-6-oxoheptanedioate => N-Succinyl-LL-2,6-diaminoheptanedioate. N-Succinyl-LL-2,6-diaminoheptanedioate + 2-Oxoglutarate <=> N-Succinyl-2-L-amino-6-oxoheptanedioate + L-Glutamate (R04475, EC 2.6.1.17). Catalysed by acetylornithine/N-succinyldiaminopimelate aminotransferase: SerAS13_4675.
Step 7: N-Succinyl-LL-2,6-diaminoheptanedioate => LL-2,6-Diaminoheptanedioate. N-Succinyl-LL-2,6-diaminoheptanedioate + H2O <=> Succinate + LL-2,6-Diaminoheptanedioate (R02734, EC 3.5.1.18). Catalysed by succinyl-diaminopimelate desuccinylase: SerAS13_3693.
Step 8: LL-2,6-Diaminoheptanedioate <=> meso-2,6-Diaminoheptanedioate (R02735, EC 5.1.1.7). Catalysed by diaminopimelate epimerase: SerAS13_0142, SerAS13_1368.
Step 9: meso-2,6-Diaminoheptanedioate => L-Lysine. meso-2,6-Diaminoheptanedioate <=> L-Lysine + CO2 (R00451, EC 4.1.1.20). Catalysed by diaminopimelate decarboxylase: SerAS13_4026.

## Methionine biosynthesis, aspartate => homoserine => methionine (module M00017, complete in this genome)
Step 1: L-Aspartate => 4-Phospho-L-aspartate. Reaction R00480 (SerAS13_4582, SerAS13_0623, SerAS13_4882), as in step 1 of module M00016.
Step 2: 4-Phospho-L-aspartate => L-Aspartate 4-semialdehyde. Reaction R02291 (SerAS13_4741), as in step 2 of module M00016.
Step 3: L-Aspartate 4-semialdehyde => L-Homoserine. L-Homoserine + NAD+ <=> L-Aspartate 4-semialdehyde + NADH + H+ (R01773, EC 1.1.1.3). Catalysed by bifunctional aspartokinase / homoserine dehydrogenase 1: SerAS13_0623; bifunctional aspartokinase / homoserine dehydrogenase 2: SerAS13_4882. Alternatively: L-Homoserine + NADP+ <=> L-Aspartate 4-semialdehyde + NADPH + H+ (R01775, EC 1.1.1.3). Catalysed by bifunctional aspartokinase / homoserine dehydrogenase 1: SerAS13_0623; bifunctional aspartokinase / homoserine dehydrogenase 2: SerAS13_4882.
Step 4: L-Homoserine => O-Succinyl-L-homoserine. Succinyl-CoA + L-Homoserine <=> CoA + O-Succinyl-L-homoserine (R01777, EC 2.3.1.46). Catalysed by homoserine O-succinyltransferase/O-acetyltransferase: SerAS13_4602.
Step 5: O-Succinyl-L-homoserine => L-Cystathionine. O-Succinyl-L-homoserine + L-Cysteine <=> L-Cystathionine + Succinate (R03260, EC 2.5.1.48). Catalysed by cystathionine gamma-synthase: SerAS13_4883.
Step 6: From the product of step 3: L-Homoserine => O-Phospho-L-homoserine. ATP + L-Homoserine <=> ADP + O-Phospho-L-homoserine (R01771, EC 2.7.1.39). Catalysed by homoserine kinase: SerAS13_0624.
Step 7: O-Phospho-L-homoserine => L-Cystathionine. Reaction R13363. No gene is listed for this step.
Step 8: L-Cystathionine => L-Homocysteine. L-Cystathionine + H2O <=> L-Homocysteine + Ammonia + Pyruvate (R01286, EC 4.4.1.13). Catalysed by cysteine-S-conjugate beta-lyase: SerAS13_3233, SerAS13_4302, SerAS13_4356; cysteine-S-conjugate beta-lyase: SerAS13_2217, SerAS13_2886.
Step 9: L-Homocysteine => L-Methionine. 5-Methyltetrahydrofolate + L-Homocysteine <=> Tetrahydrofolate + L-Methionine (R00946, EC 2.1.1.13). Catalysed by 5-methyltetrahydrofolate--homocysteine methyltransferase: SerAS13_4593. Alternatively: 5-Methyltetrahydropteroyltri-L-glutamate + L-Homocysteine <=> Tetrahydropteroyltri-L-glutamate + L-Methionine (R04405, EC 2.1.1.14). Catalysed by 5-methyltetrahydropteroyltriglutamate--homocysteine methyltransferase: SerAS13_0197, SerAS13_3245.

## Histidine biosynthesis, PRPP => histidine (module M00026, complete in this genome)
Step 1: 5-Phospho-alpha-D-ribose 1-diphosphate => 1-(5-Phospho-D-ribosyl)-ATP. 1-(5-Phospho-D-ribosyl)-ATP + Diphosphate <=> ATP + 5-Phospho-alpha-D-ribose 1-diphosphate (R01071, EC 2.4.2.17). Catalysed by ATP phosphoribosyltransferase: SerAS13_1588.
Step 2: 1-(5-Phospho-D-ribosyl)-ATP => Phosphoribosyl-AMP. 1-(5-Phospho-D-ribosyl)-ATP + H2O <=> Phosphoribosyl-AMP + Diphosphate (R04035, EC 3.6.1.31). Catalysed by phosphoribosyl-AMP cyclohydrolase / phosphoribosyl-ATP pyrophosphohydrolase: SerAS13_1581.
Step 3: Phosphoribosyl-AMP => 5-(5-Phospho-D-ribosylaminoformimino)-1-(5-phosphoribosyl)-imidazole-4-carboxamide. Phosphoribosyl-AMP + H2O <=> 5-(5-Phospho-D-ribosylaminoformimino)-1-(5-phosphoribosyl)-imidazole-4-carboxamide (R04037, EC 3.5.4.19). Catalysed by phosphoribosyl-AMP cyclohydrolase / phosphoribosyl-ATP pyrophosphohydrolase: SerAS13_1581.
Step 4: 5-(5-Phospho-D-ribosylaminoformimino)-1-(5-phosphoribosyl)-imidazole-4-carboxamide <=> N-(5'-Phospho-D-1'-ribulosylformimino)-5-amino-1-(5''-phospho-D-ribosyl)-4-imidazolecarboxamide (R04640, EC 5.3.1.16). Catalysed by phosphoribosylformimino-5-aminoimidazole carboxamide ribotide isomerase: SerAS13_1583.
Step 5: N-(5'-Phospho-D-1'-ribulosylformimino)-5-amino-1-(5''-phospho-D-ribosyl)-4-imidazolecarboxamide => D-erythro-1-(Imidazol-4-yl)glycerol 3-phosphate. N-(5'-Phospho-D-1'-ribulosylformimino)-5-amino-1-(5''-phospho-D-ribosyl)-4-imidazolecarboxamide + L-Glutamine <=> D-erythro-1-(Imidazol-4-yl)glycerol 3-phosphate + 1-(5'-Phosphoribosyl)-5-amino-4-imidazolecarboxamide + L-Glutamate (R04558, EC 4.3.2.10). Catalysed by imidazole glycerol-phosphate synthase subunit HisF: SerAS13_1582; imidazole glycerol-phosphate synthase subunit HisH: SerAS13_1584.
Step 6: D-erythro-1-(Imidazol-4-yl)glycerol 3-phosphate => 3-(Imidazol-4-yl)-2-oxopropyl phosphate. D-erythro-1-(Imidazol-4-yl)glycerol 3-phosphate <=> 3-(Imidazol-4-yl)-2-oxopropyl phosphate + H2O (R03457, EC 4.2.1.19). Catalysed by imidazoleglycerol-phosphate dehydratase / histidinol-phosphatase: SerAS13_1585.
Step 7: 3-(Imidazol-4-yl)-2-oxopropyl phosphate => L-Histidinol phosphate. L-Histidinol phosphate + 2-Oxoglutarate <=> 3-(Imidazol-4-yl)-2-oxopropyl phosphate + L-Glutamate (R03243, EC 2.6.1.9). Catalysed by histidinol-phosphate aminotransferase: SerAS13_1586, SerAS13_2024.
Step 8: L-Histidinol phosphate => L-Histidinol. L-Histidinol phosphate + H2O <=> L-Histidinol + Orthophosphate (R03013, EC 3.1.3.15). Catalysed by imidazoleglycerol-phosphate dehydratase / histidinol-phosphatase: SerAS13_1585; histidinol-phosphatase: SerAS13_1597.
Step 9: L-Histidinol => L-Histidinal. L-Histidinol + NAD+ <=> L-Histidinal + NADH + H+ (R03012, EC 1.1.1.23). Catalysed by histidinol dehydrogenase: SerAS13_1587, SerAS13_2031.
Step 10: L-Histidinal => L-Histidine. L-Histidinal + H2O + NAD+ <=> L-Histidine + NADH + H+ (R01163, EC 1.1.1.23). Catalysed by histidinol dehydrogenase: SerAS13_1587, SerAS13_2031.

## Shikimate pathway, phosphoenolpyruvate + erythrose-4P => chorismate (module M00022, complete in this genome)
Step 1: Phosphoenolpyruvate + D-Erythrose 4-phosphate => 2-Dehydro-3-deoxy-D-arabino-heptonate 7-phosphate. Phosphoenolpyruvate + D-Erythrose 4-phosphate + H2O <=> 2-Dehydro-3-deoxy-D-arabino-heptonate 7-phosphate + Orthophosphate (R01826, EC 2.5.1.54). Catalysed by 3-deoxy-7-phosphoheptulonate synthase: SerAS13_0803, SerAS13_1260, SerAS13_2115.
Step 2: 2-Dehydro-3-deoxy-D-arabino-heptonate 7-phosphate => 3-Dehydroquinate. 2-Dehydro-3-deoxy-D-arabino-heptonate 7-phosphate <=> 3-Dehydroquinate + Orthophosphate (R03083, EC 4.2.3.4). Catalysed by 3-dehydroquinate synthase: SerAS13_4697.
Step 3: 3-Dehydroquinate => 3-Dehydroshikimate. 3-Dehydroquinate <=> 3-Dehydroshikimate + H2O (R03084, EC 4.2.1.10). Catalysed by 3-dehydroquinate dehydratase II: SerAS13_4521.
Step 4: 3-Dehydroshikimate => Shikimate. Shikimate + NADP+ <=> 3-Dehydroshikimate + NADPH + H+ (R02413, EC 1.1.1.25). Catalysed by shikimate dehydrogenase: SerAS13_4353, SerAS13_4604.
Step 5: Shikimate => Shikimate 3-phosphate. ATP + Shikimate <=> ADP + Shikimate 3-phosphate (R02412, EC 2.7.1.71). Catalysed by shikimate kinase: SerAS13_0942, SerAS13_4698.
Step 6: Shikimate 3-phosphate => 5-O-(1-Carboxyvinyl)-3-phosphoshikimate. Phosphoenolpyruvate + Shikimate 3-phosphate <=> Orthophosphate + 5-O-(1-Carboxyvinyl)-3-phosphoshikimate (R03460, EC 2.5.1.19). Catalysed by 3-phosphoshikimate 1-carboxyvinyltransferase: SerAS13_1679.
Step 7: 5-O-(1-Carboxyvinyl)-3-phosphoshikimate => Chorismate. 5-O-(1-Carboxyvinyl)-3-phosphoshikimate <=> Chorismate + Orthophosphate (R01714, EC 4.2.3.5). Catalysed by chorismate synthase: SerAS13_3567.

## Tryptophan biosynthesis, chorismate => tryptophan (module M00023, complete in this genome)
Step 1: Chorismate => Anthranilate. Chorismate + Ammonia <=> Anthranilate + Pyruvate + H2O (R00985, EC 4.1.3.27). Catalysed by anthranilate synthase component I: SerAS13_2663; anthranilate synthase component II: SerAS13_2664. Alternatively: Chorismate + L-Glutamine <=> Anthranilate + Pyruvate + L-Glutamate (R00986, EC 4.1.3.27). Catalysed by anthranilate synthase component I: SerAS13_2663; anthranilate synthase component II: SerAS13_2664.
Step 2: Anthranilate => N-(5-Phospho-D-ribosyl)anthranilate. N-(5-Phospho-D-ribosyl)anthranilate + Diphosphate <=> Anthranilate + 5-Phospho-alpha-D-ribose 1-diphosphate (R01073, EC 2.4.2.18). Catalysed by anthranilate phosphoribosyltransferase: SerAS13_2665.
Step 3: N-(5-Phospho-D-ribosyl)anthranilate <=> 1-(2-Carboxyphenylamino)-1-deoxy-D-ribulose 5-phosphate (R03509, EC 5.3.1.24). Catalysed by indole-3-glycerol phosphate synthase / phosphoribosylanthranilate isomerase: SerAS13_2666.
Step 4: 1-(2-Carboxyphenylamino)-1-deoxy-D-ribulose 5-phosphate => Indoleglycerol phosphate. 1-(2-Carboxyphenylamino)-1-deoxy-D-ribulose 5-phosphate <=> Indoleglycerol phosphate + CO2 + H2O (R03508, EC 4.1.1.48). Catalysed by indole-3-glycerol phosphate synthase / phosphoribosylanthranilate isomerase: SerAS13_2666.
Step 5: Indoleglycerol phosphate => L-Tryptophan. L-Serine + Indoleglycerol phosphate <=> L-Tryptophan + D-Glyceraldehyde 3-phosphate + H2O (R02722, EC 4.2.1.20). Catalysed by tryptophan synthase alpha chain: SerAS13_2668; tryptophan synthase beta chain: SerAS13_2667.

## Glycolysis, core module involving three-carbon compounds (module M00002, complete in this genome)
Step 1: Glycerone phosphate <=> D-Glyceraldehyde 3-phosphate. D-Glyceraldehyde 3-phosphate <=> Glycerone phosphate (R01015, EC 5.3.1.1). Catalysed by triosephosphate isomerase (TIM): SerAS13_4902.
Step 2: D-Glyceraldehyde 3-phosphate <=> 3-Phospho-D-glyceroyl phosphate. D-Glyceraldehyde 3-phosphate + Orthophosphate + NAD+ <=> 3-Phospho-D-glyceroyl phosphate + NADH + H+ (R01061, EC 1.2.1.12). Catalysed by glyceraldehyde 3-phosphate dehydrogenase (phosphorylating): SerAS13_2761, SerAS13_3208.
Step 3: 3-Phospho-D-glyceroyl phosphate <=> 3-Phospho-D-glycerate. ATP + 3-Phospho-D-glycerate <=> ADP + 3-Phospho-D-glyceroyl phosphate (R01512, EC 2.7.2.3). Catalysed by phosphoglycerate kinase: SerAS13_4153.
Step 4: 3-Phospho-D-glycerate <=> 2-Phospho-D-glycerate. 2-Phospho-D-glycerate <=> 3-Phospho-D-glycerate (R01518, EC 5.4.2.11, 5.4.2.12). Catalysed by 2,3-bisphosphoglycerate-dependent phosphoglycerate mutase: SerAS13_1261; 2,3-bisphosphoglycerate-independent phosphoglycerate mutase: SerAS13_4917; 2,3-bisphosphoglycerate-dependent phosphoglycerate mutase: SerAS13_0618.
Step 5: 2-Phospho-D-glycerate <=> Phosphoenolpyruvate. 2-Phospho-D-glycerate <=> Phosphoenolpyruvate + H2O (R00658, EC 4.2.1.11). Catalysed by enolase 1/2/3: SerAS13_0730.
Step 6: Phosphoenolpyruvate => Pyruvate. ATP + Pyruvate <=> ADP + Phosphoenolpyruvate (R00200, EC 2.7.1.40). Catalysed by pyruvate kinase: SerAS13_2130, SerAS13_2864.

## Ornithine biosynthesis, glutamate => ornithine (module M00028, complete in this genome)
Step 1: L-Glutamate => N-Acetyl-L-glutamate. Acetyl-CoA + L-Glutamate <=> CoA + N-Acetyl-L-glutamate (R00259, EC 2.3.1.1). Catalysed by amino-acid N-acetyltransferase: SerAS13_4002.
Step 2: N-Acetyl-L-glutamate => N-Acetyl-L-glutamate 5-phosphate. ATP + N-Acetyl-L-glutamate <=> ADP + N-Acetyl-L-glutamate 5-phosphate (R02649, EC 2.7.2.8). Catalysed by acetylglutamate kinase: SerAS13_4875.
Step 3: N-Acetyl-L-glutamate 5-phosphate => N-Acetyl-L-glutamate 5-semialdehyde. N-Acetyl-L-glutamate 5-semialdehyde + Orthophosphate + NADP+ <=> N-Acetyl-L-glutamate 5-phosphate + NADPH + H+ (R03443, EC 1.2.1.38). Catalysed by N-acetyl-gamma-glutamyl-phosphate reductase: SerAS13_4876.
Step 4: N-Acetyl-L-glutamate 5-semialdehyde => N-Acetylornithine. N-Acetylornithine + 2-Oxoglutarate <=> N-Acetyl-L-glutamate 5-semialdehyde + L-Glutamate (R02283, EC 2.6.1.11). Catalysed by acetylornithine/N-succinyldiaminopimelate aminotransferase: SerAS13_4675.
Step 5: N-Acetylornithine => L-Ornithine. N-Acetylornithine + H2O <=> Acetate + L-Ornithine (R00669, EC 3.5.1.16). Catalysed by acetylornithine deacetylase: SerAS13_4877.

## Pentose phosphate pathway, non-oxidative phase, fructose-6P => ribose-5P (module M00007, complete in this genome)
Step 1: D-Fructose 6-phosphate + D-Glyceraldehyde 3-phosphate <=> D-Erythrose 4-phosphate + D-Xylulose 5-phosphate (R01067, EC 2.2.1.1). Catalysed by transketolase: SerAS13_3673, SerAS13_4161.
Step 2: D-Erythrose 4-phosphate + D-Fructose 6-phosphate <=> Sedoheptulose 7-phosphate + D-Glyceraldehyde 3-phosphate. Sedoheptulose 7-phosphate + D-Glyceraldehyde 3-phosphate <=> D-Erythrose 4-phosphate + D-Fructose 6-phosphate (R08575, EC 2.2.1.2). Catalysed by transaldolase: SerAS13_0628, SerAS13_3672.
Step 3: Sedoheptulose 7-phosphate + D-Glyceraldehyde 3-phosphate <=> D-Ribose 5-phosphate + D-Xylulose 5-phosphate (R01641, EC 2.2.1.1). Catalysed by transketolase: SerAS13_3673, SerAS13_4161.
Step 4: D-Xylulose 5-phosphate <=> D-Ribulose 5-phosphate. D-Ribulose 5-phosphate <=> D-Xylulose 5-phosphate (R01529, EC 5.1.3.1). Catalysed by ribulose-phosphate 3-epimerase: SerAS13_4694.
Step 5: D-Ribulose 5-phosphate <=> D-Ribose 5-phosphate. D-Ribose 5-phosphate <=> D-Ribulose 5-phosphate (R01056, EC 5.3.1.6). Catalysed by ribose 5-phosphate isomerase A: SerAS13_4131.

## Serine biosynthesis, glycerate-3P => serine (module M00020, complete in this genome)
Step 1: 3-Phospho-D-glycerate <=> 3-Phosphonooxypyruvate. 3-Phospho-D-glycerate + NAD+ <=> 3-Phosphonooxypyruvate + NADH + H+ (R01513, EC 1.1.1.95). Catalysed by D-3-phosphoglycerate dehydrogenase / 2-oxoglutarate reductase: SerAS13_2511, SerAS13_4130.
Step 2: 3-Phosphonooxypyruvate <=> O-Phospho-L-serine. O-Phospho-L-serine + 2-Oxoglutarate <=> 3-Phosphonooxypyruvate + L-Glutamate (R04173, EC 2.6.1.52). Catalysed by phosphoserine aminotransferase: SerAS13_1678.
Step 3: O-Phospho-L-serine => L-Serine. O-Phospho-L-serine + H2O <=> L-Serine + Orthophosphate (R00582, EC 3.1.3.3). Catalysed by phosphoserine phosphatase: SerAS13_0606.

## Phenylalanine biosynthesis, chorismate => phenylpyruvate => phenylalanine (module M00024, complete in this genome)
Step 1: Chorismate <=> Prephenate (R01715, EC 5.4.99.5). Catalysed by chorismate mutase: SerAS13_2014; chorismate mutase / prephenate dehydratase: SerAS13_0805; chorismate mutase / prephenate dehydrogenase: SerAS13_0804.
Step 2: Prephenate => Phenylpyruvate. Prephenate <=> Phenylpyruvate + H2O + CO2 (R01373, EC 4.2.1.51, 4.2.1.91). Catalysed by cyclohexadienyl dehydratase: SerAS13_4553; chorismate mutase / prephenate dehydratase: SerAS13_0805.
Step 3: Phenylpyruvate => L-Phenylalanine. L-Phenylalanine + 2-Oxoglutarate <=> Phenylpyruvate + L-Glutamate (R00694, EC 2.6.1.1, 2.6.1.57, 2.6.1.9). Catalysed by aspartate aminotransferase: SerAS13_1701; histidinol-phosphate aminotransferase: SerAS13_1586, SerAS13_2024; aromatic-amino-acid transaminase: SerAS13_3164, SerAS13_4549.

## Tyrosine biosynthesis, chorismate => HPP => tyrosine (module M00025, complete in this genome)
Step 1: Chorismate => Prephenate. Reaction R01715 (SerAS13_2014, SerAS13_0805, SerAS13_0804), as in step 1 of module M00024.
Step 2: Prephenate => 3-(4-Hydroxyphenyl)pyruvate. Prephenate + NAD+ <=> 3-(4-Hydroxyphenyl)pyruvate + CO2 + NADH + H+ (R01728, EC 1.3.1.12). Catalysed by chorismate mutase / prephenate dehydrogenase: SerAS13_0804.
Step 3: 3-(4-Hydroxyphenyl)pyruvate => L-Tyrosine. L-Tyrosine + 2-Oxoglutarate <=> 3-(4-Hydroxyphenyl)pyruvate + L-Glutamate (R00734, EC 2.6.1.1, 2.6.1.57, 2.6.1.9). Catalysed by aspartate aminotransferase: SerAS13_1701; histidinol-phosphate aminotransferase: SerAS13_1586, SerAS13_2024; aromatic-amino-acid transaminase: SerAS13_3164, SerAS13_4549.

## Citrate cycle, first carbon oxidation, oxaloacetate => 2-oxoglutarate (module M00010, complete in this genome)
Step 1: Oxaloacetate + Acetyl-CoA => Citrate. Citrate + CoA <=> Acetyl-CoA + H2O + Oxaloacetate (R00351, EC 2.3.3.1, 2.3.3.5). Catalysed by citrate synthase: SerAS13_1234; 2-methylcitrate synthase: SerAS13_4250.
Step 2: Citrate => Isocitrate. Citrate <=> cis-Aconitate + H2O (R01325, EC 4.2.1.3). Catalysed by aconitate hydratase: SerAS13_2651; aconitate hydratase 2 / 2-methylisocitrate dehydratase: SerAS13_4212. Then: Isocitrate <=> cis-Aconitate + H2O (R01900, EC 4.2.1.3). Catalysed by aconitate hydratase: SerAS13_2651; aconitate hydratase 2 / 2-methylisocitrate dehydratase: SerAS13_4212. Alternatively: Citrate <=> Isocitrate (R01324, EC 4.2.1.3). Catalysed by aconitate hydratase: SerAS13_2651; aconitate hydratase 2 / 2-methylisocitrate dehydratase: SerAS13_4212.
Step 3: Isocitrate => 2-Oxoglutarate. Isocitrate + NADP+ <=> Oxalosuccinate + NADPH + H+ (R01899, EC 1.1.1.42). Catalysed by isocitrate dehydrogenase: SerAS13_1977. Then: Oxalosuccinate <=> 2-Oxoglutarate + CO2 (R00268, EC 1.1.1.42). Catalysed by isocitrate dehydrogenase: SerAS13_1977. Alternatively: Isocitrate + NADP+ <=> 2-Oxoglutarate + CO2 + NADPH + H+ (R00267, EC 1.1.1.42). Catalysed by isocitrate dehydrogenase: SerAS13_1977.

## Proline biosynthesis, glutamate => proline (module M00015, complete in this genome)
Step 1: L-Glutamate => L-Glutamyl 5-phosphate. ATP + L-Glutamate <=> ADP + L-Glutamyl 5-phosphate (R00239, EC 2.7.2.11). Catalysed by glutamate 5-kinase: SerAS13_0892.
Step 2: L-Glutamyl 5-phosphate => L-Glutamate 5-semialdehyde. L-Glutamate 5-semialdehyde + Orthophosphate + NADP+ <=> L-Glutamyl 5-phosphate + NADPH + H+ (R03313, EC 1.2.1.41). Catalysed by glutamate-5-semialdehyde dehydrogenase: SerAS13_0893.
Step 3: L-Glutamate 5-semialdehyde => (S)-1-Pyrroline-5-carboxylate. L-Glutamate 5-semialdehyde <=> (S)-1-Pyrroline-5-carboxylate + H2O (R03314). Non-enzymatic.
Step 4: (S)-1-Pyrroline-5-carboxylate => L-Proline. L-Proline + NADP+ <=> (S)-1-Pyrroline-5-carboxylate + NADPH + H+ (R01251, EC 1.5.1.2). Catalysed by pyrroline-5-carboxylate reductase: SerAS13_4235.

## Arginine biosynthesis, ornithine => arginine (module M00844, complete in this genome)
Step 1: Carbamoyl phosphate + L-Ornithine => L-Citrulline. Carbamoyl phosphate + L-Ornithine <=> Orthophosphate + L-Citrulline (R01398, EC 2.1.3.3). Catalysed by ornithine carbamoyltransferase: SerAS13_0488.
Step 2: L-Citrulline + L-Aspartate => N-(L-Arginino)succinate. ATP + L-Citrulline + L-Aspartate <=> AMP + Diphosphate + N-(L-Arginino)succinate (R01954, EC 6.3.4.5). Catalysed by argininosuccinate synthase: SerAS13_4874.
Step 3: N-(L-Arginino)succinate => L-Arginine + Fumarate. N-(L-Arginino)succinate <=> Fumarate + L-Arginine (R01086, EC 4.3.2.1). Catalysed by argininosuccinate lyase: SerAS13_4873.

## Cysteine biosynthesis, serine => cysteine (module M00021, complete in this genome)
Step 1: L-Serine => O-Acetyl-L-serine. L-Serine + Acetyl-CoA <=> O-Acetyl-L-serine + CoA (R00586, EC 2.3.1.30). Catalysed by serine O-acetyltransferase: SerAS13_2479, SerAS13_4912.
Step 2: O-Acetyl-L-serine + Hydrogen sulfide => L-Cysteine. O-Acetyl-L-serine + Hydrogen sulfide <=> L-Cysteine + Acetate (R00897, EC 2.5.1.47). Catalysed by cysteine synthase: SerAS13_3640.

## Cysteine biosynthesis, homocysteine + serine => cysteine (module M00338, complete in this genome)
Step 1: L-Serine + L-Homocysteine => L-Cystathionine. L-Serine + L-Homocysteine <=> L-Cystathionine + H2O (R01290, EC 4.2.1.22). Catalysed by cystathionine beta-synthase: SerAS13_1601.
Step 2: L-Cystathionine => L-Cysteine. L-Cystathionine + H2O <=> L-Cysteine + Ammonia + 2-Oxobutanoate (R01001, EC 4.4.1.1). Catalysed by cystathionine gamma-lyase: SerAS13_1600.

## Cysteine biosynthesis, methionine => cysteine (module M00609, partly present)
Step 1: L-Methionine => S-Adenosyl-L-methionine. Orthophosphate + Diphosphate + S-Adenosyl-L-methionine <=> ATP + L-Methionine + H2O (R00177, EC 2.5.1.6). Catalysed by S-adenosylmethionine synthetase: SerAS13_4183.
Step 2: S-Adenosyl-L-methionine => S-Adenosyl-L-homocysteine. Reaction R10404. No gene is listed for this step.
Step 3: S-Adenosyl-L-homocysteine => S-Ribosyl-L-homocysteine. S-Adenosyl-L-homocysteine + H2O <=> S-Ribosyl-L-homocysteine + Adenine (R00194, EC 3.2.2.9). Catalysed by adenosylhomocysteine nucleosidase: SerAS13_0721, SerAS13_1610.
Step 4: S-Ribosyl-L-homocysteine => L-Homocysteine. S-Ribosyl-L-homocysteine <=> (S)-4,5-Dihydroxypentane-2,3-dione + L-Homocysteine (R01291, EC 4.4.1.21). Catalysed by S-ribosylhomocysteine lyase: SerAS13_0772.
Step 5: L-Homocysteine => L-Cystathionine. Reaction R10305. No gene is listed for this step.
Step 6: L-Cystathionine => L-Cysteine. Reaction R01001 (SerAS13_1600), as in step 2 of module M00338.

## Isoleucine biosynthesis, pyruvate => 2-oxobutanoate (module M00535, partly present)
Step 1: Pyruvate => (R)-2-Methylmalate. Reaction R07399. No gene is listed for this step.
Step 2: (R)-2-Methylmalate => 2-Methylmaleate. (R)-2-Methylmalate <=> 2-Methylmaleate + H2O (R03896, EC 4.2.1.35). Catalysed by 3-isopropylmalate/(R)-2-methylmalate dehydratase large subunit: SerAS13_0677; 3-isopropylmalate/(R)-2-methylmalate dehydratase small subunit: SerAS13_0676.
Step 3: 2-Methylmaleate => D-erythro-3-Methylmalate. 2-Methylmaleate + H2O <=> D-erythro-3-Methylmalate (R03898, EC 4.2.1.35). Catalysed by 3-isopropylmalate/(R)-2-methylmalate dehydratase large subunit: SerAS13_0677; 3-isopropylmalate/(R)-2-methylmalate dehydratase small subunit: SerAS13_0676.
Step 4: D-erythro-3-Methylmalate => 2-Oxobutanoate. 2-Oxobutanoate + CO2 + NADH + H+ <=> D-erythro-3-Methylmalate + NAD+ (R00994, EC 1.1.1.85). Catalysed by 3-isopropylmalate dehydrogenase: SerAS13_0678.

## Formaldehyde assimilation, ribulose monophosphate pathway (module M00345, partly present)
Step 1: D-Ribulose 5-phosphate + Formaldehyde <=> D-arabino-Hex-3-ulose 6-phosphate. Reaction R05338. No gene is listed for this step.
Step 2: D-arabino-Hex-3-ulose 6-phosphate <=> D-Fructose 6-phosphate. Reaction R05339. No gene is listed for this step.
Step 3: D-Fructose 6-phosphate <=> D-Fructose 1,6-bisphosphate. ATP + D-Fructose 6-phosphate <=> ADP + D-Fructose 1,6-bisphosphate (R00756, EC 2.7.1.11). Catalysed by 6-phosphofructokinase 1: SerAS13_2213, SerAS13_4904.
Step 4: D-Fructose 1,6-bisphosphate <=> D-Glyceraldehyde 3-phosphate. D-Fructose 1,6-bisphosphate <=> Glycerone phosphate + D-Glyceraldehyde 3-phosphate (R01068, EC 4.1.2.13). Catalysed by fructose-bisphosphate aldolase, class II: SerAS13_0955, SerAS13_2210, SerAS13_4152; fructose-bisphosphate aldolase, class I: SerAS13_3775.

## Further reactions
* N-Acetyl-L-citrulline => L-Citrulline. N-Acetyl-L-citrulline + H2O <=> Acetate + L-Citrulline (R09107, EC 3.5.1.16). Catalysed by acetylornithine deacetylase: SerAS13_4877.
* L-Threonine => 2-Oxobutanoate. L-Threonine <=> 2-Oxobutanoate + Ammonia (R00996, EC 4.3.1.19). Catalysed by threonine dehydratase: SerAS13_0007, SerAS13_1612, SerAS13_4850.
* L-Arginine => L-Ornithine + Urea. L-Arginine + H2O <=> L-Ornithine + Urea (R00551, EC 3.5.3.1). Catalysed by arginase: SerAS13_4777.
* O-Phospho-L-homoserine => L-Threonine. O-Phospho-L-homoserine + H2O <=> L-Threonine + Orthophosphate (R01466, EC 4.2.3.1). Catalysed by threonine synthase: SerAS13_0625.
* Prephenate => L-Arogenate. Oxaloacetate + L-Arogenate <=> L-Aspartate + Prephenate (R01731, EC 2.6.1.57). Catalysed by aromatic-amino-acid transaminase: SerAS13_3164, SerAS13_4549.
* L-Arogenate => L-Phenylalanine. L-Arogenate <=> L-Phenylalanine + H2O + CO2 (R00691, EC 4.2.1.51, 4.2.1.91). Catalysed by cyclohexadienyl dehydratase: SerAS13_4553; chorismate mutase / prephenate dehydratase: SerAS13_0805.
* D-Ribose 5-phosphate => 5-Phospho-alpha-D-ribose 1-diphosphate. ATP + D-Ribose 5-phosphate <=> AMP + 5-Phospho-alpha-D-ribose 1-diphosphate (R01049, EC 2.7.6.1). Catalysed by ribose-phosphate pyrophosphokinase: SerAS13_1938.
* L-Aspartate 4-semialdehyde => L-2,4-Diaminobutanoate. L-Glutamate + L-Aspartate 4-semialdehyde <=> 2-Oxoglutarate + L-2,4-Diaminobutanoate (R06977, EC 2.6.1.76). Catalysed by diaminobutyrate-2-oxoglutarate transaminase: SerAS13_2400.
* 3-Methyl-2-oxobutanoic acid => alpha-Isopropylmalate. alpha-Isopropylmalate + CoA <=> Acetyl-CoA + 3-Methyl-2-oxobutanoic acid + H2O (R01213, EC 2.3.3.13). Catalysed by 2-isopropylmalate synthase: SerAS13_0679, SerAS13_1821.
* alpha-Isopropylmalate => (2R,3S)-3-Isopropylmalate. (2R,3S)-3-Isopropylmalate <=> alpha-Isopropylmalate (R10170, EC 4.2.1.33). Catalysed by 3-isopropylmalate/(R)-2-methylmalate dehydratase large subunit: SerAS13_0677; 3-isopropylmalate/(R)-2-methylmalate dehydratase small subunit: SerAS13_0676.
* (2R,3S)-3-Isopropylmalate => 4-Methyl-2-oxopentanoate. (2R,3S)-3-Isopropylmalate + NAD+ <=> 4-Methyl-2-oxopentanoate + CO2 + NADH + H+ (R10052, EC 1.1.1.85). Catalysed by 3-isopropylmalate dehydrogenase: SerAS13_0678.
* L-Aspartate <=> Oxaloacetate. L-Aspartate + 2-Oxoglutarate <=> Oxaloacetate + L-Glutamate (R00355, EC 2.6.1.1). Catalysed by aspartate aminotransferase: SerAS13_1701.
* L-Aspartate => L-Asparagine. ATP + L-Aspartate + Ammonia <=> AMP + Diphosphate + L-Asparagine (R00483, EC 6.3.1.1). Catalysed by aspartate--ammonia ligase: SerAS13_4992.
* L-Aspartate => L-Asparagine. ATP + L-Aspartate + L-Glutamine + H2O <=> AMP + Diphosphate + L-Asparagine + L-Glutamate (R00578, EC 6.3.5.4). Catalysed by asparagine synthase (glutamine-hydrolysing): SerAS13_1194.
* L-Glutamate => L-Glutamine. ATP + L-Glutamate + Ammonia <=> ADP + Orthophosphate + L-Glutamine (R00253, EC 6.3.1.2). Catalysed by glutamine synthetase: SerAS13_4967.
* L-Glutamine => L-Glutamate. 2 L-Glutamate + NADP+ <=> L-Glutamine + 2-Oxoglutarate + NADPH + H+ (R00114, EC 1.4.1.13). Catalysed by glutamate synthase (NADPH) large chain: SerAS13_4450; glutamate synthase (NADPH) small chain: SerAS13_4451.
* L-Threonine <=> Glycine. L-Threonine <=> Glycine + Acetaldehyde (R00751, EC 4.1.2.48). Catalysed by threonine aldolase: SerAS13_1644.
* Glycine <=> L-Serine. 5,10-Methylenetetrahydrofolate + Glycine + H2O <=> Tetrahydrofolate + L-Serine (R00945, EC 2.1.2.1). Catalysed by glycine hydroxymethyltransferase: SerAS13_3840.
* L-Serine => Pyruvate. L-Serine <=> Pyruvate + Ammonia (R00220, EC 4.3.1.17, 4.3.1.19). Catalysed by L-serine dehydratase: SerAS13_1603, SerAS13_2908; threonine dehydratase: SerAS13_0007, SerAS13_1612, SerAS13_4850.
* 2-Oxoglutarate <=> L-Glutamate. L-Alanine + 2-Oxoglutarate <=> Pyruvate + L-Glutamate (R00258, EC 2.6.1.2). Catalysed by alanine-synthesizing transaminase: SerAS13_3510.
* (S)-1-Pyrroline-5-carboxylate => L-Proline. L-Proline + NAD+ <=> (S)-1-Pyrroline-5-carboxylate + NADH + H+ (R01248, EC 1.5.1.2). Catalysed by pyrroline-5-carboxylate reductase: SerAS13_4235.
* O-Phospho-L-serine => L-Cysteine. O-Phospho-L-serine + Hydrogen sulfide <=> L-Cysteine + Orthophosphate (R07274, EC 2.5.1.47). Catalysed by cysteine synthase: SerAS13_3640.
* O-Acetyl-L-serine => S-Sulfo-L-cysteine. O-Acetyl-L-serine + Thiosulfate <=> S-Sulfo-L-cysteine + Acetate (R03132, EC 2.5.1.144). Catalysed by S-sulfo-L-cysteine synthase (O-acetyl-L-serine-dependent): SerAS13_3649.
* L-Histidinol => L-Histidine. L-Histidinol + 2 NAD+ + H2O <=> L-Histidine + 2 NADH + 2 H+ (R01158, EC 1.1.1.23). Catalysed by histidinol dehydrogenase: SerAS13_1587, SerAS13_2031.
* L-Leucine <=> 4-Methyl-2-oxopentanoate. L-Leucine + 2-Oxoglutarate <=> 4-Methyl-2-oxopentanoate + L-Glutamate (R01090, EC 2.6.1.42). Catalysed by branched-chain amino acid aminotransferase: SerAS13_4298, SerAS13_4852.

## Modules complete in this genome
* Valine/isoleucine biosynthesis, pyruvate => valine / 2-oxobutanoate => isoleucine (M00019)
* Serine biosynthesis, glycerate-3P => serine (M00020)
* Cysteine biosynthesis, serine => cysteine (M00021)
* Shikimate pathway, phosphoenolpyruvate + erythrose-4P => chorismate (M00022)
* Tryptophan biosynthesis, chorismate => tryptophan (M00023)
* Phenylalanine biosynthesis, chorismate => phenylpyruvate => phenylalanine (M00024)
* Tyrosine biosynthesis, chorismate => HPP => tyrosine (M00025)
* Histidine biosynthesis, PRPP => histidine (M00026)
* Ornithine biosynthesis, glutamate => ornithine (M00028)
* Cysteine biosynthesis, homocysteine + serine => cysteine (M00338)
* Citrate cycle, first carbon oxidation, oxaloacetate => 2-oxoglutarate (M00010)
* Glycolysis, core module involving three-carbon compounds (M00002)
* PRPP biosynthesis, ribose-5P => PRPP (M00005)
* Pentose phosphate pathway, non-oxidative phase, fructose-6P => ribose-5P (M00007)
* Proline biosynthesis, glutamate => proline (M00015)
* Lysine biosynthesis, succinyl-DAP pathway, aspartate => lysine (M00016)
* Methionine biosynthesis, aspartate => homoserine => methionine (M00017)
* Threonine biosynthesis, aspartate => homoserine => threonine (M00018)
* Isoleucine biosynthesis, threonine => 2-oxobutanoate => isoleucine (M00570)
* Leucine biosynthesis, 2-oxoisovalerate => 2-oxoisocaproate (M00432)
* Arginine biosynthesis, ornithine => arginine (M00844)
